Path2Models BMID000000141316: Folate biosynthesis
Organism: Vibrio vulnificus (strain YJ016)
28 reactions and 32 genes.
The model assigns no subsystems; reactions are grouped by the KEGG pathway of their KEGG reaction, so a group may be only a fragment of its pathway. Arrows are two-way because the pipeline did not curate directions.

reaction | equation | compartment | EC | gene rule | PMID
MNXR14999_i: dihydrofolate:NAD+ oxidoreductase | H(+) + NADH(2-) + folate <=> dihydrofolate(2-) + NAD(+) | intracellular | 1.5.1.3 | VV0475 | -
MNXR14705_i: 5,6,7,8-tetrahydrofolate:NAD+ oxidoreductase | H(+) + NADH(2-) + dihydrofolate(2-) <=> (6S)-5,6,7,8-tetrahydrofolate + NAD(+) | intracellular | 1.5.1.3 | VV0475 | -
MNXR14706_i: 5,6,7,8-tetrahydrofolate:NAD+ oxidoreductase | 2 H(+) + 2 NADH(2-) + folate <=> (6S)-5,6,7,8-tetrahydrofolate + 2 NAD(+) | intracellular | 1.5.1.3 | VV0475 | -
MNXR1561_i: 5,6,7,8-tetrahydrofolate:NADP+ oxidoreductase | H(+) + dihydrofolate(2-) + NADPH <=> NADP(+) + (6S)-5,6,7,8-tetrahydrofolate | intracellular | 1.5.1.3 | VV0475 or MetaCyc_GJ9W_4930_MONOMER or MetaCyc_GJ9W_493_MONOMER | -
MNXR2269_i: dihydrofolate:NADP+ oxidoreductase | H(+) + NADPH + folate <=> dihydrofolate(2-) + NADP(+) | intracellular | 1.5.1.3 | VV0475 | -
MNXR32670_i: 7,8-dihydropteroate:L-glutamate ligase (ADP-forming) | H(+) + dihydrofolate(2-) + ADP + phosphate <=> ATP + L-glutamate + 7,8-dihydropteroate | intracellular | 6.3.2.12, 6.3.2.17 | VV2422 or MetaCyc_GJ9W_2481_MONOMER | -
MNXR55231_i: 2-amino-4-hydroxy-6-hydroxymethyl-7,8-dihydropteridine-diphosphate:4-aminobenzoate 2-amino-4-hydroxydihydropteridine-6-methenyltransferase | 2-Amino-4-hydroxy-6-hydroxymethyl-7,8-dihydropteridine diphosphate + 4-aminobenzoate <=> diphosphate(3-) + 7,8-dihydropteroate | intracellular | 2.5.1.15 | VV2714 or MetaCyc_GJ9W_2775_MONOMER | -
MNXR1587_i: 2-amino-4-hydroxy-6-hydroxymethyl-7,8-dihydropteridine:4-aminobenzoate 2-amino-4-hydroxydihydropteridine-6-methenyltransferase | H2O + 7,8-dihydropteroate <=> 4-aminobenzoate + 2-amino-6-(hydroxymethyl)-7,8-dihydropteridin-4-ol | intracellular | 2.5.1.15 | VV2714 | -
MNXR55638_i: ATP:2-amino-4-hydroxy-6-hydroxymethyl-7,8-dihydropteridine 6'-pyrophosphotransferase | H(+) + 2-Amino-4-hydroxy-6-hydroxymethyl-7,8-dihydropteridine diphosphate + AMP <=> ATP + 2-amino-6-(hydroxymethyl)-7,8-dihydropteridin-4-ol | intracellular | 2.7.6.3 | VV0569 or VV2762 or MetaCyc_GJ9W_4488_MONOMER | -
MNXR1567_i: 2-amino-4-hydroxy-6-(D-erythro-1,2,3-trihydroxypropyl)-7,8-dihydropteridine glycolaldehyde-lyase | 7,8-dihydroneopterin <=> glycolaldehyde + 2-amino-6-(hydroxymethyl)-7,8-dihydropteridin-4-ol | intracellular | 4.1.2.25 | VV0568 or MetaCyc_GJ9W_587_MONOMER | -
MNXR467_i: 4-amino-4-deoxychorismate pyruvate-lyase | H(+) + pyruvate + 4-aminobenzoate <=> 4-amino-4-deoxychorismate(1-) | intracellular | 4.1.3.38 | VV1278 or MetaCyc_GJ9W_1333_MONOMER | -
MNXR30623_i: chorismate:L-glutamine aminotransferase | chorismate(2-) + L-glutamine zwitterion <=> 4-amino-4-deoxychorismate(1-) + L-glutamate | intracellular | 2.6.1.85 | VV2080 or VV3055 or MetaCyc_GJ9W_4640_MONOMER or MetaCyc_GJ9W_336_MONOMER or MetaCyc_GJ9W_2137_MONOMER or MetaCyc_GJ9W_2576_MONOMER or MetaCyc_GJ9W_3153_MONOMER | -
MNXR36005_i: Tetrahydrofolyl-[Glu](n):L-glutamate gamma-ligase (ADP-forming) | Tetrahydrofolyl-[Glu](n) + ATP + L-glutamate <=> Tetrahydrofolyl-[Glu](n) + ADP + phosphate | intracellular | 6.3.2.17 | VV2422 | -
MNXR55940_i: Tetrahydrofolate:L-glutamate gamma-ligase (ADP-forming) | ATP + (6S)-5,6,7,8-tetrahydrofolate + L-glutamate <=> a tetrahydrofolate-glutamate + ADP + phosphate | intracellular | 6.3.2.17 | VV2422 | -
MNXR61132_i: GTP 8,9-lyase (cyclic pyranopterin monophosphate-forming) | H2O + GTP <=> diphosphate(3-) + cyclic pyranopterin monophosphate hydrate | intracellular | 4.1.99.18 | VV1198 or VV1200 | -
MNXR61133_i: R09395 | cyclic pyranopterin monophosphate hydrate + 2 a sulfur acceptor <=> Molybdopterin | intracellular | - | VV1201 or VV1202 | -
MNXR1717_i: R04638 | H2O + 7,8-dihydroneopterin 3'-triphosphate(4-) <=> H(+) + diphosphate(3-) + 7,8-dihydroneopterin 3'-phosphate(2-) | intracellular | 3.6.1.-, 3.6.1.n4 | - | -
MNXR1716_i: R04621 | phosphate + 7,8-dihydroneopterin <=> 7,8-dihydroneopterin 3'-phosphate(2-) + H2O | intracellular | 3.6.1.- | - | -
MNXR14707_i: 5,6,7,8-tetrahydrofolate:NADP+ oxidoreductase | 2 H(+) + 2 NADPH + folate <=> 2 NADP(+) + (6S)-5,6,7,8-tetrahydrofolate | intracellular | 1.5.1.3 | VV0475 | -
MNXR8748_i: 7-aminomethyl-7-carbaguanine:NADP+ oxidoreductase | 3 H(+) + 7-cyano-7-deazaguanine + 2 NADPH <=> 7-ammoniomethyl-7-deazaguanine + 2 NADP(+) | intracellular | 1.7.1.13 | VV0887 or MetaCyc_GJ9W_916_MONOMER | -
MNXR59148_i: GTP 8,9-hydrolase | H(+) + H2O + GTP <=> Formamidopyrimidine nucleoside triphosphate | intracellular | 3.5.4.16 | VVA1092 | -
MNXR59764_i: formamidopyrimidine nucleoside triphosphate amidohydrolase | H2O + Formamidopyrimidine nucleoside triphosphate <=> 2 H(+) + formate + triaminopyrimidine triphosphate | intracellular | 3.5.4.16 | VVA1092 | -
MNXR59765_i: 2,5-Diaminopyrimidine nucleoside triphosphate mutase | H(+) + triaminopyrimidine triphosphate <=> 2,5-Diamino-6-(5'-triphosphoryl-3',4'-trihydroxy-2'-oxopentyl)- amino-4-oxopyrimidine | intracellular | 3.5.4.16 | VVA1092 | -
MNXR59688_i: 2-Amino-4-hydroxy-6-(erythro-1,2,3-trihydroxypropyl) dihydropteridine triphosphate hydrolase | H(+) + H2O + 7,8-dihydroneopterin 3'-triphosphate(4-) <=> 2,5-Diamino-6-(5'-triphosphoryl-3',4'-trihydroxy-2'-oxopentyl)- amino-4-oxopyrimidine | intracellular | 3.5.4.16 | VVA1092 | -
MNXR19155_i: 7-carboxy-7-carbaguanine:ammonia ligase (ADP-forming) | H(+) + H2O + 7-cyano-7-deazaguanine + ADP + phosphate <=> NH4(+) + ATP + 7-carboxy-7-deazaguanine | intracellular | 6.3.4.20 | VV1541 | -
MNXR61298_i: 6-carboxy-5,6,7,8-tetrahydropterin ammonia-lyase | H(+) + 6-carboxy-5,6,7,8-tetrahydropterin <=> NH4(+) + 7-carboxy-7-deazaguanine | intracellular | 4.3.99.3 | VV1540 | -
MNXR4511_i: 2-amino-4-hydroxy-6-(erythro-1,2,3-trihydroxypropyl) dihydropteridine triphosphate lyase | H(+) + triphosphate(4-) + 6-pyruvoyl-5,6,7,8-tetrahydropterin <=> H(+) + 7,8-dihydroneopterin 3'-triphosphate(4-) | intracellular | 4.2.3.12 | VV2088 or MetaCyc_GJ9W_2145_MONOMER | -
MNXR19140_i: 7,8-dihydroneopterin 3'-triphosphate acetaldehyde-lyase (6-carboxy-5,6,7,8-tetrahydropterin and triphosphate-forming) | H(+) + H2O + 7,8-dihydroneopterin 3'-triphosphate(4-) <=> 2 H(+) + 6-carboxy-5,6,7,8-tetrahydropterin + triphosphate(4-) + acetaldehyde | intracellular | 4.1.2.50 | VV2088 | -